One subsystem of AGORA2 Streptococcus agalactiae BSU447, a genome-scale metabolic model of Streptococcus agalactiae BSU447, version 2.01: 26 reactions and 22 genes.

- Aldophosphamide + proton + Nicotinamide adenine dinucleotide - reduced <=> Alcophosphamide + Nicotinamide adenine dinucleotide in the cytosol. alcophosphamide:NAD+ oxidoreductase, encoded by SAG0096_RS111500 or SAG0096_RS115995 or QOR44_RS07990 [WP_001200719.1] or SAG0096_RS111505.
- Water + Nicotinamide adenine dinucleotide + o-Formylbenzoic acid <=> 2 proton + Nicotinamide adenine dinucleotide - reduced + Phthalate in the cytosol. 2-carboxybenzaldehyde dehydrogenase, encoded by WP_000542446.1 or SAG0096_RS120950.
- cis-3-Chloro-2-propene-1-ol + Nicotinamide adenine dinucleotide <=> cis-3-Chloroallyl aldehyde + proton + Nicotinamide adenine dinucleotide - reduced in the cytosol. cis-3-Chloro-2-propene-1-ol:NAD+ oxidoreductase, encoded by SAG0096_RS111505 or QOR44_RS07990 [WP_001200719.1] or SAG0096_RS115995 or SAG0096_RS111500.
- Cyclopropylmelamine + Water + proton <=> N-Cyclopropylammeline + Ammonium in the cytosol. Cyromazine hydrolase, encoded by SAG0096_RS118420.
- N-Cyclopropylammeline + Water + proton <=> N-Cyclopropylammelide + Ammonium in the cytosol. N-Cyclopropylammeline Hydrolase, encoded by SAG0096_RS118420.
- N-Cyclopropylammelide + Water + proton <=> Cyanuric acid + Cyclopropylamine in the cytosol. N-Cyclopropylammelide Hydrolase, encoded by SAG0096_RS118420.
- Dichloromethane + Water <=> 2 Hydrochloric Acid + formaldehyde in the cytosol. Dichloromethane chloride-lyase (chloride-hydrolysing), encoded by SAG0096_RS114540 or WP_000149079.1.
- formaldehyde + Mycothiol + Nicotinamide adenine dinucleotide <=> proton + Nicotinamide adenine dinucleotide - reduced + S-Formylmycothiol in the cytosol. formaldehyde:NAD+ oxidoreductase (mycothiol-formylating), encoded by WP_000542446.1 or SAG0096_RS120950.
- 5-Deoxy-5-fluorocytidine + Water + proton <=> 5-Deoxy-5-fluorouridine + Ammonium in the cytosol. 5-deoxy-5-fluorocytidine aminohydrolase, encoded by SAG0096_RS121265.
- N-Formimino-L-aspartate <=> Water + Imidazolone acetate in the cytosol. N-Formimino-L-aspartate hydroxylase, encoded by SAG0096_RS118005.
- 5-Fluorouracil + proton + 5-Phospho-alpha-D-ribose 1-diphosphate <=> 5-Fluorouridine monophosphate + Diphosphate in the cytosol. 5-fluorouridine monophosphate:diphosphate phospho-alpha-D-ribosyl-transferase, encoded by WP_017646787.1 or SAG0096_RS111365.
- epsilon-Caprolactam + Water <=> 6-Aminohexanoate in the cytosol. 2-Hydroxy-cyclohexan-1-one amidohydrolase, encoded by SAG0096_RS118005.
- Chloral Hydrate + proton + Nicotinamide adenine dinucleotide - reduced => Trichloroethanol + Water + Nicotinamide adenine dinucleotide in the cytosol. Trichloroethanol:NAD+ Oxidoreductase (EC 1.1.1.1), encoded by SAG0096_RS111505 or QOR44_RS07990 [WP_001200719.1] or SAG0096_RS115995 or SAG0096_RS111500.
- 2-Hydroxy-4-hydroxymethyl-benzaldehyde + Water + Nicotinamide adenine dinucleotide <=> 4-Hydroxymethylsalicylate + 2 proton + Nicotinamide adenine dinucleotide - reduced in the cytosol. 4-Hydroxymethylsalicylaldehyde: NAD+ Oxidoreductase, encoded by SAG0096_RS120950 or WP_000542446.1.
- 1-Hydroxy-2-naphthaldehyde + Water + Nicotinamide adenine dinucleotide <=> 1-Hydroxy-2-naphthoate + 2 proton + Nicotinamide adenine dinucleotide - reduced in the cytosol. 1-Hydroxy-2-naphthaldehyde: NAD+ Oxidoreductase, encoded by SAG0096_RS120950 or WP_000542446.1.
- 4-Hydroxy-5-phenyltetrahydro-1,3-oxazin-2-one + Nicotinamide adenine dinucleotide <=> 5-Phenyl-1,3-oxazinane-2,4-dione + proton + Nicotinamide adenine dinucleotide - reduced in the cytosol. 4-hydroxy-5-phenyltetrahydro-1,3-oxazin-2-one:NAD+ oxidoreductase, encoded by SAG0096_RS111500 or SAG0096_RS115995 or QOR44_RS07990 [WP_001200719.1] or SAG0096_RS111505.
- ATP + Deoxy-5-methylcytidylate <=> 5-Methyldeoxycytidine diphosphate + ADP in the cytosol. ATP:5-methyldeoxycytidine-5-phosphate phosphotransferase, encoded by pyrH [WP_000433491.1].
- Water + 2-Hydroxy-3-methylbenzaldehyde + Nicotinamide adenine dinucleotide <=> 3-Methylsalicylate + 2 proton + Nicotinamide adenine dinucleotide - reduced in the cytosol. 3-Methylsalicylaldehyde: NAD+ Oxidoreductase, encoded by WP_000542446.1 or SAG0096_RS120950.
- 1-Naphthaldehyde + Water + Nicotinamide adenine dinucleotide <=> alpha-Naphthoic acid + 2 proton + Nicotinamide adenine dinucleotide - reduced in the cytosol. 1-Naphthaldehyde: NAD+ Oxidoreductase, encoded by WP_000542446.1 or SAG0096_RS120950.
- 2-Naphthaldehyde + Water + Nicotinamide adenine dinucleotide <=> beta-Naphthoic acid + 2 proton + Nicotinamide adenine dinucleotide - reduced in the cytosol. 2-Naphthaldehyde: NAD+ Oxidoreductase, encoded by WP_000542446.1 or SAG0096_RS120950.
- 2-Phenyl-1,3-propanediol monocarbamate + Nicotinamide adenine dinucleotide <=> 3-Carbamoyl-2-phenylpropionaldehyde + proton + Nicotinamide adenine dinucleotide - reduced in the cytosol. 2-phenyl-1,3-propanediol monocarbamate:NAD+ oxidoreductase, encoded by SAG0096_RS111500 or SAG0096_RS111505 or QOR44_RS07990 [WP_001200719.1] or SAG0096_RS115995.
- ATP + Streptomycin <=> ADP + Streptomycin 6-phosphate in the cytosol. ATP:streptomycin 6-phosphotransferase, encoded by WP_000909526.1 or SAG0096_RS112645.
- Water + Triacetate lactone <=> Triacetate in the cytosol. Triacetolactone lactonohydrolase, encoded by SAG0096_RS111440.
- Nicotinamide adenine dinucleotide + trans-3-Chloro-2-propene-1-ol <=> proton + Nicotinamide adenine dinucleotide - reduced + trans-3-Chloroallyl aldehyde in the cytosol. trans-3-Chloro-2-propene-1-ol:NAD+ oxidoreductase, encoded by SAG0096_RS111505 or QOR44_RS07990 [WP_001200719.1] or SAG0096_RS115995 or SAG0096_RS111500.
- 6-Thioinosine 5-monophosphate + Water + Nicotinamide adenine dinucleotide <=> 6-Thioxanthine 5-monophosphate + proton + Nicotinamide adenine dinucleotide - reduced in the cytosol. 6-thioinosine 5-monophosphate:NAD+ oxidoreductase, encoded by guaB [WP_000073440.1].
- ATP + Viomycin <=> ADP + proton + O-Phosphoviomycin in the cytosol. ATP:viomycin O-phosphotransferase, encoded by WP_000744293.1 or WP_000177413.1 or WP_000833757.1 or SAG0096_RS114930.

Genes: SAG0096_RS111500, SAG0096_RS115995, QOR44_RS07990, SAG0096_RS111505, WP_000542446.1, SAG0096_RS120950, SAG0096_RS118420, SAG0096_RS114540, WP_000149079.1, SAG0096_RS121265, SAG0096_RS118005, WP_017646787.1, SAG0096_RS111365, pyrH, WP_000909526.1, SAG0096_RS112645, SAG0096_RS111440, guaB, WP_000744293.1, WP_000177413.1, WP_000833757.1, SAG0096_RS114930

Subsystem: Xenobiotics metabolism